De Novo Triacylglycerol Biosynthesis TG(i-24:0/i-20:0/19:0) (SMP0150037, PW151706)

Organism: Mus musculus
Category: Metabolite Pathway / Metabolic
Propagated by homology from PW044117

Summary
A triglyceride (TG, triacylglycerol, TAG, or triacylglyceride) is an ester derived from glycerol and three fatty acids. Triglycerides are the main constituents of body fat in humans and other animals, as well as vegetable fat. They are also present in the blood to enable the bidirectional transference of adipose fat and blood glucose from the liver, and are a major component of human skin oils. (Wikipedia) De novo biosynthesis of triglycerides is also known as the phosphatidic acid pathway, and it is mainly associated with the liver and adipose tissue. All membrane-localized enzymes are coloured dark green in the image. First, dihydroxyacetone phosphate (or glycerone phosphate) from glycolysis is used by the cytosolic enzyme glycerol-3-phosphate dehydrogenase [NAD(+)] to synthesize sn-glycerol 3-phosphate. Second, the mitochondrial outer membrane enzyme glycerol-3-phosphate acyltransferase esterifies an acyl-group to the sn-1 position of sn-glycerol 3-phosphate to form 1-acyl-sn-glycerol 3-phosphate (lysophosphatidic acid or LPA). The next three steps are localized to the endoplasmic reticulum membrane. The enzyme 1-acyl-sn-glycerol-3-phosphate acyltransferase converts LPA into phosphatidic acid (1,2-diacyl-sn-glycerol 3-phosphate) by esterifying an acyl-group to the sn-2 position of the glycerol backbone. Next, magnesium-dependent phosphatidate phosphatase catalyzes the conversion of phosphatidic acid into diacylglycerol. Last, the enzyme diacylglycerol O-acyltransferase synthesizes triacylglycerol from diacylglycerol and a fatty acyl-CoA.

Reactions among these elements
1. Dihydroxyacetone phosphate + NADH => Glycerol 3-phosphate + NAD; enzyme: Glycerol-3-phosphate dehydrogenase [NAD(+)], cytoplasmic (Gpd1)
2. Isotetracosanoyl-CoA + Glycerol 3-phosphate => Coenzyme A + LysoPA(i-24:0/0:0); enzyme: Glycerol-3-phosphate acyltransferase (Gpam)
3. LysoPA(i-24:0/0:0) + Isoeicosanoyl-CoA => Coenzyme A + PA(i-24:0/i-20:0); enzyme: 1-Acyl-sn-glycerol-3-phosphate acyltransferase
4. PA(i-24:0/i-20:0) + Water => DG(i-24:0/i-20:0/0:0) + Phosphate; enzyme: Phosphatidate phosphatase
5. DG(i-24:0/i-20:0/0:0) + Nonadecanoyl-CoA => TG(i-24:0/i-20:0/19:0) + Coenzyme A; enzyme: Diacylglycerol O-acyltransferase

Proteins
Glycerol-3-phosphate dehydrogenase [NAD(+)], cytoplasmic (Gpd1, P13707)

Metabolites
Coenzyme A; DG(i-24:0/i-20:0/0:0); Dihydroxyacetone phosphate; Glycerol 3-phosphate; Hydrogen Ion; Isoeicosanoyl-CoA; Isotetracosanoyl-CoA; LysoPA(i-24:0/0:0); NAD; NADH; Nonadecanoyl-CoA; PA(i-24:0/i-20:0); Phosphate; TG(i-24:0/i-20:0/19:0); Water

References
PMID 3027100, PMID 3755721, PMID 3015943, PMID 1721057, PMID 16682971, PMID 16141072, PMID 9299423, PMID 14656967, PMID 15367102, PMID 11792863, PMID 11138012, PMID 9789033